One subsystem of AGORA2 Staphylococcus aureus M1533, a genome-scale metabolic model of Staphylococcus aureus M1533, version 2.01: 8 reactions and 8 genes.

reaction | equation | compartment | EC | gene rule | PMID
L-alanine dehydrogenase | L-alanine + Water + Nicotinamide adenine dinucleotide -> proton + Nicotinamide adenine dinucleotide - reduced + Ammonium + Pyruvate | cytosol | 1.4.1.1 | 1158501.3.938.peg or 1158501.3.1206.peg | -
Alanine Racemase | L-alanine <-> D-alanine | cytosol | 5.1.1.1 | 1158501.3.1548.peg | -
D-alanine--D-alanine ligase (EC 6.3.2.4) | 2 D-alanine + ATP -> ADP + D-Alanyl-D-alanine + proton + hydrogenphosphate | cytosol | 6.3.2.4 | - | -
Argininosuccinate Lyase | N(omega)-(L-Arginino)succinate <-> L-arginine + Fumarate | cytosol | 4.3.2.1 | 1158501.3.1403_25.peg or 1158501.3.454_26.peg | -
Argininosuccinate Synthase | L-aspartate + ATP + L-citrulline -> AMP + N(omega)-(L-Arginino)succinate + proton + Diphosphate | cytosol | 6.3.4.5 | 1158501.3.455_23.peg | -
Asparagine Synthase (Glutamine-Hydrolysing) | L-aspartate + ATP + L-glutamine + Water -> AMP + L-asparagine + L-glutamate + proton + Diphosphate | cytosol | 6.3.5.4 | - | -
L-Asparagine Amidohydrolase / Cyanoamino Acid Metabolism / Nitrogen Metabolism Ec:3.5.1.1 Ec:3.5.1.38 | L-asparagine + Water -> L-aspartate + Ammonium | cytosol | 3.5.1.38 | 1158501.3.977_15.peg | -
Aspartate Transaminase | 2-Oxoglutarate + L-aspartate <-> L-glutamate + Oxaloacetate | cytosol | 2.6.1.1 | 1158501.3.1432.peg | -

Subsystem: Alanine and aspartate metabolism